Pathway: Biosynthesis of cofactors - Lysobacter auxotrophicus (part 2 of 2)
KEGG pathway laux01240
Organism: Lysobacter auxotrophicus (Prokaryotes > Bacteria > other Gammaproteobacteria > Lysobacter)
Projected from a reference pathway through KEGG orthologs, so not all of it need apply to this organism.

## Adenine ribonucleotide biosynthesis, IMP => ADP,ATP (module M00049, complete in this genome)
2) N6-(1,2-Dicarboxyethyl)-AMP => AMP. N6-(1,2-Dicarboxyethyl)-AMP <=> Fumarate + AMP (R01083, EC 4.3.2.2). Catalysed by adenylosuccinate lyase: purB (LA521A_14840).
3) AMP => ADP. ATP + AMP <=> 2 ADP (R00127, EC 2.7.4.3). Catalysed by adenylate kinase: LA521A_31870.
4) ADP => ATP. ATP + NDP <=> ADP + Nucleoside triphosphate (R00331, EC 2.7.4.6). Catalysed by nucleoside-diphosphate kinase: ndk.

## Lipoic acid biosynthesis, plants and bacteria, octanoyl-ACP => dihydrolipoyl-E2/H (module M00881, complete in this genome)
1) Octanoyl-[acp] => [Lipoyl-carrier protein E2]-N6-octanoyl-L-lysine. Octanoyl-[acp] + Lipoyl-carrier protein E2 <=> [Lipoyl-carrier protein E2]-N6-octanoyl-L-lysine + Acyl-carrier protein (R12427, EC 2.3.1.181). Catalysed by lipoyl(octanoyl) transferase: lipB (LA521A_04870).
2) [Lipoyl-carrier protein E2]-N6-octanoyl-L-lysine => Enzyme N6-(dihydrolipoyl)lysine. [Lipoyl-carrier protein E2]-N6-octanoyl-L-lysine + [Fe-S] cluster scaffold protein carrying a [4Fe-4S]2+ cluster + 2 S-Adenosyl-L-methionine + 2 Reduced [2Fe-2S] ferredoxin + 8 H+ <=> Enzyme N6-(dihydrolipoyl)lysine + [Fe-S] cluster scaffold protein + 2 Hydrogen sulfide + 4 Fe2+ + 2 L-Methionine + 2 5'-Deoxyadenosine + 2 Oxidized [2Fe-2S] ferredoxin (R12423, EC 2.8.1.8). Catalysed by lipoyl synthase: lipA (LA521A_04880).
3) From the substrate of step 1: Octanoyl-[acp] => [Glycine cleavage system H]-N6-octanoyl-L-lysine. Octanoyl-[acp] + Glycine cleavage system H <=> [Glycine cleavage system H]-N6-octanoyl-L-lysine + Acyl-carrier protein (R12428, EC 2.3.1.181). Catalysed by lipoyl(octanoyl) transferase: lipB.
4) [Glycine cleavage system H]-N6-octanoyl-L-lysine => Dihydrolipoylprotein. [Glycine cleavage system H]-N6-octanoyl-L-lysine + [Fe-S] cluster scaffold protein carrying a [4Fe-4S]2+ cluster + 2 S-Adenosyl-L-methionine + 2 Reduced [2Fe-2S] ferredoxin + 8 H+ <=> Dihydrolipoylprotein + [Fe-S] cluster scaffold protein + 2 Hydrogen sulfide + 4 Fe2+ + 2 L-Methionine + 2 5'-Deoxyadenosine + 2 Oxidized [2Fe-2S] ferredoxin (R12424, EC 2.8.1.8). Catalysed by lipoyl synthase: lipA.

## Glutathione biosynthesis, glutamate => glutathione (module M00118, complete in this genome)
1) L-Glutamate => gamma-L-Glutamyl-L-cysteine. ATP + L-Glutamate + L-Cysteine <=> ADP + Orthophosphate + gamma-L-Glutamyl-L-cysteine (R00894, EC 6.3.2.2). Catalysed by glutamate---cysteine ligase: LA521A_35110.
2) gamma-L-Glutamyl-L-cysteine => Glutathione. ATP + gamma-L-Glutamyl-L-cysteine + Glycine <=> ADP + Orthophosphate + Glutathione (R00497, EC 6.3.2.3). Catalysed by glutathione synthase: gshB (LA521A_08350).

## Ubiquinone biosynthesis, prokaryotes, chorismate (+ polyprenyl-PP) => ubiquinol (module M00117, partly present)
1) Chorismate <=> 4-Hydroxybenzoate. 4-Hydroxybenzoate + Pyruvate <=> Chorismate (R01302, EC 4.1.3.40). Catalysed by chorismate lyase / 3-hydroxybenzoate synthase: LA521A_02670.
2) 4-Hydroxybenzoate + all-trans-Polyprenyl diphosphate => 4-Hydroxy-3-polyprenylbenzoate. all-trans-Polyprenyl diphosphate + 4-Hydroxybenzoate <=> 4-Hydroxy-3-polyprenylbenzoate + Diphosphate (R05000, EC 2.5.1.39). Catalysed by 4-hydroxybenzoate polyprenyltransferase: ubiA (LA521A_01190).
3) 4-Hydroxy-3-polyprenylbenzoate => 2-Polyprenylphenol. 2-Polyprenylphenol + CO2 <=> 4-Hydroxy-3-polyprenylbenzoate (R04985, EC 4.1.1.98). Catalysed by 4-hydroxy-3-polyprenylbenzoate decarboxylase: LA521A_17530.
4) 2-Polyprenylphenol => 2-Polyprenyl-6-hydroxyphenol. Reaction R08768. No gene is listed for this step.
5) 2-Polyprenyl-6-hydroxyphenol => 2-Polyprenyl-6-methoxyphenol. 2-Polyprenyl-6-hydroxyphenol + S-Adenosyl-L-methionine <=> 2-Polyprenyl-6-methoxyphenol + S-Adenosyl-L-homocysteine (R08769, EC 2.1.1.222). Catalysed by 2-polyprenyl-6-hydroxyphenyl methylase / 3-demethylubiquinone-9 3-methyltransferase: ubiG (LA521A_23720).
6) 2-Polyprenyl-6-methoxyphenol => 2-Methoxy-6-all-trans-polyprenyl-1,4-benzoquinol. 2-Polyprenyl-6-methoxyphenol + Oxygen <=> 2-Methoxy-6-all-trans-polyprenyl-1,4-benzoquinol + H2O (R12658, EC 1.14.13.-). Catalysed by 2-octaprenyl-6-methoxyphenol hydroxylase: ubiH (LA521A_08780).
7) 2-Methoxy-6-all-trans-polyprenyl-1,4-benzoquinol => 5-Methoxy-2-methyl-3-(all-trans-polyprenyl)benzene-1,4-diol. S-Adenosyl-L-methionine + 2-Methoxy-6-all-trans-polyprenyl-1,4-benzoquinol <=> S-Adenosyl-L-homocysteine + 5-Methoxy-2-methyl-3-(all-trans-polyprenyl)benzene-1,4-diol (R09737, EC 2.1.1.201). Catalysed by demethylmenaquinone methyltransferase / 2-methoxy-6-polyprenyl-1,4-benzoquinol methylase: ubiE (LA521A_04700).
8) 5-Methoxy-2-methyl-3-(all-trans-polyprenyl)benzene-1,4-diol => 3-Demethylubiquinol. 5-Methoxy-2-methyl-3-(all-trans-polyprenyl)benzene-1,4-diol + Reduced acceptor + Oxygen <=> 3-Demethylubiquinol + Acceptor + H2O (R12067, EC 1.14.99.60). Catalysed by 3-demethoxyubiquinol 3-hydroxylase: LA521A_08790; 3-demethoxyubiquinol 3-hydroxylase: coq7 (LA521A_06530), LA521A_22910.
9) 3-Demethylubiquinol => Ubiquinol. S-Adenosyl-L-methionine + 3-Demethylubiquinol <=> S-Adenosyl-L-homocysteine + Ubiquinol (R12657, EC 2.1.1.64). Catalysed by 2-polyprenyl-6-hydroxyphenyl methylase / 3-demethylubiquinone-9 3-methyltransferase: ubiG.

## Ubiquinone biosynthesis, O2-independent, prokaryotes, chorismate (+ polyprenyl-PP) => ubiquinol (module M00989, partly present)
1) Chorismate <=> 4-Hydroxybenzoate. Reaction R01302 (LA521A_02670), as in step 1 of module M00117.
2) 4-Hydroxybenzoate + all-trans-Polyprenyl diphosphate => 4-Hydroxy-3-polyprenylbenzoate. Reaction R05000 (ubiA), as in step 2 of module M00117.
3) 4-Hydroxy-3-polyprenylbenzoate => 2-Polyprenylphenol. Reaction R04985 (LA521A_17530), as in step 3 of module M00117.
4) 2-Polyprenylphenol => 2-Polyprenyl-6-hydroxyphenol. 2-Polyprenylphenol + Prephenate + Acceptor <=> 2-Polyprenyl-6-hydroxyphenol + Phenylpyruvate + CO2 + Reduced acceptor (R13439, EC 1.97.1.15). Catalysed by 2-(all-trans-polyprenyl)phenol 6-hydroxylase (prephenate) UbiU: LA521A_17520; 2-(all-trans-polyprenyl)phenol 6-hydroxylase (prephenate) UbiV: LA521A_17510.
5) 2-Polyprenyl-6-hydroxyphenol => 2-Polyprenyl-6-methoxyphenol. Reaction R08769 (ubiG), as in step 5 of module M00117.
6) 2-Polyprenyl-6-methoxyphenol => 2-Methoxy-6-all-trans-polyprenyl-1,4-benzoquinol. 2-Polyprenyl-6-methoxyphenol + Prephenate + Acceptor <=> 2-Methoxy-6-all-trans-polyprenyl-1,4-benzoquinol + Phenylpyruvate + CO2 + Reduced acceptor (R13440, EC 1.97.1.15). Catalysed by 2-(all-trans-polyprenyl)phenol 6-hydroxylase (prephenate) UbiU: LA521A_17520; 2-(all-trans-polyprenyl)phenol 6-hydroxylase (prephenate) UbiV: LA521A_17510.
7) 2-Methoxy-6-all-trans-polyprenyl-1,4-benzoquinol => 5-Methoxy-2-methyl-3-(all-trans-polyprenyl)benzene-1,4-diol. Reaction R09737 (ubiE), as in step 7 of module M00117.
8) 5-Methoxy-2-methyl-3-(all-trans-polyprenyl)benzene-1,4-diol => 3-Demethylubiquinol. 5-Methoxy-2-methyl-3-(all-trans-polyprenyl)benzene-1,4-diol + Prephenate + Acceptor <=> 3-Demethylubiquinol + Phenylpyruvate + CO2 + Reduced acceptor (R13441, EC 1.97.1.15). Catalysed by 2-(all-trans-polyprenyl)phenol 6-hydroxylase (prephenate) UbiU: LA521A_17520; 2-(all-trans-polyprenyl)phenol 6-hydroxylase (prephenate) UbiV: LA521A_17510.
9) 3-Demethylubiquinol => Ubiquinol. Reaction R12657 (ubiG), as in step 9 of module M00117.

## NAD biosynthesis, tryptophan => quinolinate => NAD (module M00912, partly present)
1) L-Tryptophan => L-Formylkynurenine. L-Tryptophan + Oxygen <=> L-Formylkynurenine (R00678, EC 1.13.11.11). Catalysed by tryptophan 2,3-dioxygenase: LA521A_06200.
2) L-Formylkynurenine => L-Kynurenine. Reaction R01959. No gene is listed for this step.
3) L-Kynurenine => 3-Hydroxy-L-kynurenine. L-Kynurenine + Oxygen + NADPH + H+ <=> 3-Hydroxy-L-kynurenine + NADP+ + H2O (R01960, EC 1.14.13.9). Catalysed by kynurenine 3-monooxygenase: LA521A_22290.
4) 3-Hydroxy-L-kynurenine => 3-Hydroxyanthranilate. 3-Hydroxy-L-kynurenine + H2O <=> 3-Hydroxyanthranilate + L-Alanine (R02668, EC 3.7.1.3). Catalysed by kynureninase: kynU (LA521A_22280).
5) 3-Hydroxyanthranilate => 2-Amino-3-carboxymuconate semialdehyde. 3-Hydroxyanthranilate + Oxygen <=> 2-Amino-3-carboxymuconate semialdehyde (R02665, EC 1.13.11.6). Catalysed by 3-hydroxyanthranilate 3,4-dioxygenase: LA521A_22250.
6) 2-Amino-3-carboxymuconate semialdehyde => Quinolinate. Quinolinate + H2O <=> 2-Amino-3-carboxymuconate semialdehyde (R04293). Non-enzymatic.
7) Quinolinate => Nicotinate D-ribonucleotide. Reaction R03348 (nadC), as in step 3 of module M00115.
8) Nicotinate D-ribonucleotide => Deamino-NAD+. Reaction R03005 (nadD), as in step 4 of module M00115.
9) Deamino-NAD+ => NAD+. Reaction R00257 (LA521A_07660), as in step 5 of module M00115.

## De novo pyrimidine biosynthesis, glutamine (+ PRPP) => UMP (module M00051, partly present)
1) L-Glutamine => Carbamoyl phosphate. 2 ATP + L-Glutamine + HCO3- + H2O <=> 2 ADP + Orthophosphate + L-Glutamate + Carbamoyl phosphate (R00575, EC 6.3.5.5). Catalysed by carbamoyl-phosphate synthase large subunit: carB (LA521A_20570); carbamoyl-phosphate synthase small subunit: carA (LA521A_20590).
2) Carbamoyl phosphate => N-Carbamoyl-L-aspartate. Carbamoyl phosphate + L-Aspartate <=> Orthophosphate + N-Carbamoyl-L-aspartate (R01397, EC 2.1.3.2). Catalysed by aspartate carbamoyltransferase catalytic subunit: LA521A_29010.
3) N-Carbamoyl-L-aspartate => (S)-Dihydroorotate. (S)-Dihydroorotate + H2O <=> N-Carbamoyl-L-aspartate (R01993, EC 3.5.2.3). Catalysed by dihydroorotase: LA521A_23660.
4) (S)-Dihydroorotate => Orotate. (S)-Dihydroorotate + Quinone <=> Orotate + Hydroquinone (R01868, EC 1.3.5.2). Catalysed by dihydroorotate dehydrogenase: LA521A_23980.
5) Orotate + 5-Phospho-alpha-D-ribose 1-diphosphate => Orotidine 5'-phosphate. Orotidine 5'-phosphate + Diphosphate <=> Orotate + 5-Phospho-alpha-D-ribose 1-diphosphate (R01870, EC 2.4.2.10). Catalysed by orotate phosphoribosyltransferase: pyrE (LA521A_35820).
6) Orotidine 5'-phosphate => UMP. Orotidine 5'-phosphate <=> UMP + CO2 (R00965, EC 4.1.1.23). Catalysed by orotidine-5'-phosphate decarboxylase: pyrF (LA521A_07180).

## Thiamine biosynthesis, prokaryotes, AIR (+ DXP/tyrosine) => TMP/TPP (module M00127, partly present)
1) Sulfur-carrier protein => Adenylyl-[sulfur-carrier protein]. Reaction R07459. No gene is listed for this step.
2) Adenylyl-[sulfur-carrier protein] => Thiocarboxy-[sulfur-carrier protein]. Reaction R07461. No gene is listed for this step.
3) New starting compound: L-Tyrosine => Iminoglycine. Reaction R10246. No gene is listed for this step.
4) 1-Deoxy-D-xylulose 5-phosphate + Iminoglycine + Thiocarboxy-[sulfur-carrier protein] => 2-[(2R,5Z)-2-Carboxy-4-methylthiazol-5(2H)-ylidene]ethyl phosphate. 1-Deoxy-D-xylulose 5-phosphate + Iminoglycine + Thiocarboxy-[sulfur-carrier protein] <=> 2-[(2R,5Z)-2-Carboxy-4-methylthiazol-5(2H)-ylidene]ethyl phosphate + Sulfur-carrier protein + 2 H2O (R10247, EC 2.8.1.10). Catalysed by thiazole synthase: LA521A_30090.
5) 2-[(2R,5Z)-2-Carboxy-4-methylthiazol-5(2H)-ylidene]ethyl phosphate => 2-(2-Carboxy-4-methylthiazol-5-yl)ethyl phosphate. Reaction R09977. No gene is listed for this step.
6) New starting compound: Aminoimidazole ribotide => 4-Amino-2-methyl-5-(phosphooxymethyl)pyrimidine. Aminoimidazole ribotide + S-Adenosyl-L-methionine <=> 4-Amino-2-methyl-5-(phosphooxymethyl)pyrimidine + 5'-Deoxyadenosine + L-Methionine + Formate + CO (R03472, EC 4.1.99.17). Catalysed by phosphomethylpyrimidine synthase: thiC (LA521A_32000).
7) 4-Amino-2-methyl-5-(phosphooxymethyl)pyrimidine => 4-Amino-5-hydroxymethyl-2-methylpyrimidine diphosphate. ATP + 4-Amino-2-methyl-5-(phosphooxymethyl)pyrimidine <=> ADP + 4-Amino-5-hydroxymethyl-2-methylpyrimidine diphosphate (R04509, EC 2.7.4.7). Catalysed by hydroxymethylpyrimidine/phosphomethylpyrimidine kinase: thiD (LA521A_12950).
8) 4-Amino-5-hydroxymethyl-2-methylpyrimidine diphosphate + 2-(2-Carboxy-4-methylthiazol-5-yl)ethyl phosphate => Thiamin monophosphate. 4-Amino-5-hydroxymethyl-2-methylpyrimidine diphosphate + 2-(2-Carboxy-4-methylthiazol-5-yl)ethyl phosphate <=> Thiamin monophosphate + Diphosphate + CO2 (R10712, EC 2.5.1.3). Catalysed by thiamine-phosphate pyrophosphorylase: thiE (LA521A_31780).
9) Thiamin monophosphate => Thiamin diphosphate. ATP + Thiamin monophosphate <=> ADP + Thiamin diphosphate (R00617, EC 2.7.4.16). Catalysed by thiamine-monophosphate kinase: thiL (LA521A_07290).

## Pyridoxal phosphate biosynthesis, erythrose-4P => pyridoxal-P (module M00124, partly present)
1) D-Erythrose 4-phosphate <=> 4-Phospho-D-erythronate. Reaction R01825. No gene is listed for this step.
2) 4-Phospho-D-erythronate <=> 2-Oxo-3-hydroxy-4-phosphobutanoate. Reaction R04210. No gene is listed for this step.
3) 2-Oxo-3-hydroxy-4-phosphobutanoate <=> O-Phospho-4-hydroxy-L-threonine. O-Phospho-4-hydroxy-L-threonine + 2-Oxoglutarate <=> 2-Oxo-3-hydroxy-4-phosphobutanoate + L-Glutamate (R05085, EC 2.6.1.52). Catalysed by phosphoserine aminotransferase: serC (LA521A_21350).
4) O-Phospho-4-hydroxy-L-threonine => 2-Amino-3-oxo-4-phosphonooxybutyrate. O-Phospho-4-hydroxy-L-threonine + NAD+ <=> 2-Amino-3-oxo-4-phosphonooxybutyrate + NADH + H+ (R05681, EC 1.1.1.262). Catalysed by 4-hydroxythreonine-4-phosphate dehydrogenase: pdxA (LA521A_08710).
5) 2-Amino-3-oxo-4-phosphonooxybutyrate => 3-Amino-2-oxopropyl phosphate. 2-Amino-3-oxo-4-phosphonooxybutyrate <=> 3-Amino-2-oxopropyl phosphate + CO2 (R07406, EC 1.1.1.262). Catalysed by 4-hydroxythreonine-4-phosphate dehydrogenase: pdxA.
6) 3-Amino-2-oxopropyl phosphate => Pyridoxine phosphate. 3-Amino-2-oxopropyl phosphate + 1-Deoxy-D-xylulose 5-phosphate <=> Pyridoxine phosphate + Orthophosphate + 2 H2O (R05838, EC 2.6.99.2). Catalysed by pyridoxine 5-phosphate synthase: LA521A_00120.
7) Pyridoxine phosphate => Pyridoxal phosphate. Pyridoxine phosphate + Oxygen <=> Hydrogen peroxide + Pyridoxal phosphate (R00278, EC 1.4.3.5). Catalysed by pyridoxamine 5'-phosphate oxidase: pdxH (LA521A_29180).

## C1-unit interconversion, prokaryotes (module M00140, partly present)
1) Tetrahydrofolate => 5,10-Methylenetetrahydrofolate. 5,10-Methylenetetrahydrofolate + Glycine + H2O <=> Tetrahydrofolate + L-Serine (R00945, EC 2.1.2.1). Catalysed by glycine hydroxymethyltransferase: LA521A_07210.
2) 5,10-Methylenetetrahydrofolate <=> 5,10-Methenyltetrahydrofolate. 5,10-Methylenetetrahydrofolate + NADP+ <=> 5,10-Methenyltetrahydrofolate + NADPH (R01220, EC 1.5.1.5). Catalysed by methylenetetrahydrofolate dehydrogenase (NADP+) / methenyltetrahydrofolate cyclohydrolase: folD (LA521A_15760).
3) 5,10-Methenyltetrahydrofolate <=> 10-Formyltetrahydrofolate. 5,10-Methenyltetrahydrofolate + H2O <=> 10-Formyltetrahydrofolate + H+ (R01655, EC 3.5.4.9). Catalysed by methylenetetrahydrofolate dehydrogenase (NADP+) / methenyltetrahydrofolate cyclohydrolase: folD.
4) 10-Formyltetrahydrofolate => Tetrahydrofolate. Reaction R00943. No gene is listed for this step.

## Further reactions
- Cobyrinate => Cob(II)yrinate a,c diamide. Cobyrinate + 2 L-Glutamine + 2 ATP + 2 H2O <=> Cob(II)yrinate a,c diamide + 2 L-Glutamate + 2 ADP + 2 Orthophosphate (R05815, EC 6.3.5.11). Catalysed by cobyrinic acid a,c-diamide synthase: LA521A_07830.
- 1,4-Dihydroxy-2-naphthoyl-CoA => 1,4-Dihydroxy-2-naphthoate. 1,4-Dihydroxy-2-naphthoyl-CoA + H2O <=> 1,4-Dihydroxy-2-naphthoate + CoA (R07262, EC 3.1.2.28). Catalysed by 1,4-dihydroxy-2-naphthoyl-CoA hydrolase: LA521A_01900.
- Hydrogenobyrinate => Hydrogenobyrinate a,c diamide. Hydrogenobyrinate + 2 L-Glutamine + 2 ATP + 2 H2O <=> Hydrogenobyrinate a,c diamide + 2 Orthophosphate + 2 L-Glutamate + 2 ADP (R05224, EC 6.3.5.9). Catalysed by cobyrinic acid a,c-diamide synthase: LA521A_07830.
- Demethylmenaquinol => Menaquinol. Demethylmenaquinol + S-Adenosyl-L-methionine <=> Menaquinol + S-Adenosyl-L-homocysteine (R09736, EC 2.1.1.163). Catalysed by demethylmenaquinone methyltransferase / 2-methoxy-6-polyprenyl-1,4-benzoquinol methylase: ubiE.
- Coproporphyrin III => Fe-coproporphyrin III. Fe-coproporphyrin III + 2 H+ <=> Coproporphyrin III + Fe2+ (R11329, EC 4.99.1.9). Catalysed by protoporphyrin/coproporphyrin ferrochelatase: hemH.
- D-Glucose 1-phosphate => UDP-glucose. UTP + D-Glucose 1-phosphate <=> Diphosphate + UDP-glucose (R00289, EC 2.7.7.9). Catalysed by UTP--glucose-1-phosphate uridylyltransferase: galU (LA521A_15570).
- UDP-glucose => UDP-glucuronate. UDP-glucose + H2O + 2 NAD+ <=> UDP-glucuronate + 2 NADH + 2 H+ (R00286, EC 1.1.1.22). Catalysed by UDPglucose 6-dehydrogenase: LA521A_14950.
- L-Gulonate => L-Gulono-1,4-lactone. L-Gulono-1,4-lactone + H2O <=> L-Gulonate (R02933, EC 3.1.1.17). Catalysed by gluconolactonase: LA521A_05280.
- Thiamin monophosphate => Thiamine. Thiamin monophosphate + H2O <=> Thiamine + Orthophosphate (R02135, EC 3.1.3.1). Catalysed by alkaline phosphatase: LA521A_10500.
- 8-Amino-7-(carboxyamino)nonanoate => Dethiobiotin. 8-Amino-7-(carboxyamino)nonanoate + ATP <=> Dethiobiotin + ADP + Orthophosphate (R12934, EC 6.3.3.3). Catalysed by dethiobiotin synthetase: bioD.
- 4-Amino-4-deoxychorismate => 4-Aminobenzoate. 4-Amino-4-deoxychorismate <=> 4-Aminobenzoate + Pyruvate (R05553, EC 4.1.3.38). Catalysed by 4-amino-4-deoxychorismate lyase: pabC (LA521A_24380).
- Phylloquinone => Phylloquinol. Phylloquinone + NADH + H+ <=> Phylloquinol + NAD+ (R03816, EC 1.6.5.2). Catalysed by NAD(P)H dehydrogenase (quinone): LA521A_33120; NAD(P)H dehydrogenase (quinone): wrbA (LA521A_09160).
- Heme => Heme O. Heme + H2O + trans,trans-Farnesyl diphosphate <=> Heme O + Diphosphate (R07411, EC 2.5.1.141). Catalysed by heme o synthase: LA521A_35520.
- Heme O => Heme A. Heme O + H2O + 2 Acceptor <=> Heme A + 2 Reduced acceptor (R07412, EC 1.17.99.9). Catalysed by heme a synthase: LA521A_35530.
- GTP => 7,8-Dihydroneopterin 3'-triphosphate. GTP + H2O <=> 7,8-Dihydroneopterin 3'-triphosphate + Formate (R00424, EC 3.5.4.16). Catalysed by GTP cyclohydrolase IA: folE; GTP cyclohydrolase IB: folE2.
- 7,8-Dihydroneopterin 3'-triphosphate => 6-Pyruvoyltetrahydropterin. 7,8-Dihydroneopterin 3'-triphosphate <=> 6-Pyruvoyltetrahydropterin + Triphosphate (R04286, EC 4.2.3.12). Catalysed by 6-pyruvoyltetrahydropterin/6-carboxytetrahydropterin synthase: queD (LA521A_33710).
- 4-Methyl-5-(2-phosphooxyethyl)thiazole + 4-Amino-5-hydroxymethyl-2-methylpyrimidine diphosphate => Thiamin monophosphate. 4-Amino-5-hydroxymethyl-2-methylpyrimidine diphosphate + 4-Methyl-5-(2-phosphooxyethyl)thiazole <=> Diphosphate + Thiamin monophosphate (R03223, EC 2.5.1.3). Catalysed by thiamine-phosphate pyrophosphorylase: thiE.
- Menaquinone => Menaquinol. Menaquinone + H+ + NADH <=> Menaquinol + NAD+ (R02964, EC 1.6.5.2). Catalysed by NAD(P)H dehydrogenase (quinone): LA521A_33120; NAD(P)H dehydrogenase (quinone): wrbA.
- NAD+ => NADP+. ATP + NAD+ <=> ADP + NADP+ (R00104, EC 2.7.1.23). Catalysed by NAD+ kinase: LA521A_15040.
- Dihydrofolate <=> Folate. Dihydrofolate + NAD+ <=> Folate + NADH + H+ (R02235, EC 1.5.1.3). Catalysed by dihydrofolate reductase: LA521A_08670.
- Folate => Tetrahydrofolate. Tetrahydrofolate + 2 NAD+ <=> Folate + 2 NADH + 2 H+ (R00937, EC 1.5.1.3). Catalysed by dihydrofolate reductase: LA521A_08670.
- Tetrahydrofolate <=> THF-L-glutamate. ATP + Tetrahydrofolate + L-Glutamate <=> ADP + Orthophosphate + THF-L-glutamate (R00942, EC 6.3.2.17). Catalysed by dihydrofolate synthase / folylpolyglutamate synthase: folC.
- Folate => Tetrahydrofolate. Tetrahydrofolate + 2 NADP+ <=> Folate + 2 NADPH + 2 H+ (R00940, EC 1.5.1.3). Catalysed by dihydrofolate reductase: LA521A_08670.
- Dihydrofolate <=> Folate. Dihydrofolate + NADP+ <=> Folate + NADPH + H+ (R02236, EC 1.5.1.3). Catalysed by dihydrofolate reductase: LA521A_08670.
- UDP-glucuronate <=> UDP-D-galacturonate (R01385, EC 5.1.3.6). Catalysed by UDP-glucuronate 4-epimerase: LA521A_02340, LA521A_12690.
- 4-Amino-5-hydroxymethyl-2-methylpyrimidine => 4-Amino-2-methyl-5-(phosphooxymethyl)pyrimidine. ATP + 4-Amino-5-hydroxymethyl-2-methylpyrimidine <=> ADP + 4-Amino-2-methyl-5-(phosphooxymethyl)pyrimidine (R03471, EC 2.7.1.49). Catalysed by hydroxymethylpyrimidine/phosphomethylpyrimidine kinase: thiD.
- Enzyme N6-(dihydrolipoyl)lysine <=> Enzyme N6-(lipoyl)lysine. Enzyme N6-(dihydrolipoyl)lysine + NAD+ <=> Enzyme N6-(lipoyl)lysine + NADH + H+ (R07618, EC 1.8.1.4). Catalysed by dihydrolipoyl dehydrogenase: lpdA (LA521A_14770), lpdA (LA521A_34130).
- L-Methionine => S-Adenosyl-L-methionine. Orthophosphate + Diphosphate + S-Adenosyl-L-methionine <=> ATP + L-Methionine + H2O (R00177, EC 2.5.1.6). Catalysed by S-adenosylmethionine synthetase: metK (LA521A_29940).
- Cob(I)alamin => Cobamide coenzyme. ATP + Cob(I)alamin <=> Triphosphate + Cobamide coenzyme (R01492, EC 2.5.1.17). Catalysed by cob(I)alamin adenosyltransferase: LA521A_08760; cob(I)alamin adenosyltransferase: cobO.
- Biopterin => Tetrahydrobiopterin. Tetrahydrobiopterin + 2 NADP+ <=> Biopterin + 2 NADPH + 2 H+ (R01812, EC 1.5.1.33). Catalysed by pteridine reductase: LA521A_35390.
- 3-(4-Hydroxyphenyl)pyruvate => Homogentisate. 3-(4-Hydroxyphenyl)pyruvate + Oxygen <=> Homogentisate + CO2 (R02521, EC 1.13.11.27). Catalysed by 4-hydroxyphenylpyruvate dioxygenase: hppD (LA521A_06240).
- Biopterin => 7,8-Dihydrobiopterin. 7,8-Dihydrobiopterin + NADP+ <=> Biopterin + NADPH + H+ (R12644, EC 1.5.1.33). Catalysed by pteridine reductase: LA521A_35390.
- 7,8-Dihydrobiopterin => Tetrahydrobiopterin. Tetrahydrobiopterin + NADP+ <=> 7,8-Dihydrobiopterin + NADPH + H+ (R11765, EC 1.5.1.3, 1.5.1.33). Catalysed by dihydrofolate reductase: LA521A_08670; pteridine reductase: LA521A_35390.
- THF-polyglutamate <=> THF-polyglutamate. ATP + THF-polyglutamate(n) + L-Glutamate <=> ADP + Orthophosphate + THF-polyglutamate(n+1) (R04241, EC 6.3.2.17). Catalysed by dihydrofolate synthase / folylpolyglutamate synthase: folC.

## Other genes on the map
- LA521A_17480: SCP2 sterol-binding domain-containing protein [K24843]

## Modules complete in this genome
- Riboflavin biosynthesis, plants and bacteria, GTP => riboflavin/FMN/FAD (M00125)
- Tetrahydrofolate biosynthesis, GTP => THF (M00126)
- Adenine ribonucleotide biosynthesis, IMP => ADP,ATP (M00049)
- Pyrimidine ribonucleotide biosynthesis, UMP => UDP/UTP,CDP/CTP (M00052)
- NAD biosynthesis, aspartate => quinolinate => NAD (M00115)
- Glutathione biosynthesis, glutamate => glutathione (M00118)
- Pantothenate biosynthesis, valine/L-aspartate => pantothenate (M00119)
- Coenzyme A biosynthesis, pantothenate => CoA (M00120)
- Heme biosynthesis, plants and bacteria, glutamate => heme (M00121)
- Cobalamin biosynthesis, cobyrinate a,c-diamide => cobalamin (M00122)
- Biotin biosynthesis, pimeloyl-ACP/CoA => biotin (M00123)
- Pimeloyl-ACP biosynthesis, BioC-BioH pathway, malonyl-ACP => pimeloyl-ACP (M00572)
- Siroheme biosynthesis, glutamyl-tRNA => siroheme (M00846)
- Lipoic acid biosynthesis, plants and bacteria, octanoyl-ACP => dihydrolipoyl-E2/H (M00881)
- Molybdenum cofactor biosynthesis, GTP => molybdenum cofactor (M00880)
